Pathway: Viral life cycle - HIV-1 - Helicobacter pylori oki128
KEGG pathway hpyd03250
Organism: Helicobacter pylori oki128 (Prokaryotes > Bacteria > Campylobacterota > Helicobacter)
The steps and any description are KEGG's general ones. This genome's genes are matched to them by orthology.
Class: Genetic Information Processing > Information processing in viruses

[Genes]
- HPOKI128_06790: peptidylprolyl isomerase [K03767; EC 5.2.1.8]
